Polycyclic aromatic hydrocarbon degradation in Corynebacterium glutamicum (strain R)
Subsystem of Path2Models BMID000000141340, a genome-scale metabolic model of Corynebacterium glutamicum (strain R). It holds 9 reactions and 7 genes.
The model assigns no subsystems; reactions are grouped by the KEGG pathway of their KEGG reaction, so a group may be only a fragment of its pathway. Arrows are two-way because the pipeline did not curate directions.

- 2 H(+) + 3-carboxy-cis,cis-muconate(3-) <-> 3,4-dihydroxybenzoate + dioxygen in the intracellular. Protocatechuate:oxygen 3,4-oxidoreductase (decyclizing) (EC 1.13.11.3), encoded by cgR_2279 or cgR_2280.
- H2O + 9,10-epoxy-9,10-dihydrophenanthrene + NAD(+) <-> H(+) + NADH(2-) + phenanthrene + dioxygen in the intracellular. phenanthrene 9,10-monooxygenase (EC 1.14.13.-), encoded by cgR_0837.
- H2O + 1-phenanthrol + NAD(+) <-> H(+) + NADH(2-) + phenanthrene + dioxygen in the intracellular. R05655 (EC 1.14.13.-), encoded by cgR_0837.
- H2O + 1,2-epoxy-1,2-dihydrophenanthrene + NAD(+) <-> H(+) + NADH(2-) + phenanthrene + dioxygen in the intracellular. phenanthrene 1,2-monooxygenase (EC 1.14.13.-), encoded by cgR_0837.
- 2 H(+) + NADH(2-) + 1-hydroxy-2-naphthoate + dioxygen <-> CO(2) + H2O + NAD(+) + naphthalene-1,2-diol in the intracellular. 1-hydroxy-2-naphthoate,NADH:oxygen oxidoreductase (2-hydroxylating, decarboxylating) (EC 1.14.13.1, 1.14.13.135), encoded by cgR_2913.
- 2 H(+) + NADH(2-) + salicylate + dioxygen <-> CO(2) + catechol + H2O + NAD(+) in the intracellular. salicylate,NADH:oxygen oxidoreductase (1-hydroxylating, decarboxylating) (EC 1.14.13.1), encoded by cgR_2913.
- 1-phenanthrol + CH3-R <-> L-argininium(1+) + 1-methoxyphenanthrene in the intracellular. R05657 (EC 2.1.1.-), encoded by cgR_0939 or cgR_1492 or cgR_1732.
- CH3-R + 1-Hydroxy-6-methoxypyrene <-> 1,6-Dimethoxypyrene + L-argininium(1+) in the intracellular. R09180 (EC 2.1.1.-), encoded by cgR_0939 or cgR_1492 or cgR_1732.
- H(+) + S-adenosyl-L-homocysteine + 1-Methoxypyrene <-> S-adenosyl-L-methionine + 1-Hydroxypyrene in the intracellular. R09177 (EC 2.1.1.-), encoded by cgR_0939 or cgR_1492 or cgR_1732.